Tyrosine metabolism in Lactobacillus paracasei BD II
Subsystem of AGORA2 Lactobacillus paracasei BD II, a genome-scale metabolic model of Lactobacillus paracasei BD II, version 2.01. It holds 6 reactions and 21 genes.
Reactions are grouped by the subsystem they have in other AGORA2 strains.

1. 3, 4-Dihydroxyphenylethyleneglycol:NAD+ Oxidoreductase (34DHOXPEGOX), EC 1.1.1.1
   3,4-Dihydroxymandelaldehyde + H+ + NADH ⇌ 3,4-Dihydroxyphenylethyleneglycol + NAD+  (cytoplasm)
   Genes: WP_012492110.1 or LCBD_RS04090 or WP_012492121.1 or LCBD_RS11665 or WP_012492231.1

2. 3-Maleylpyruvate cis-trans-isomerase (MPTI)
   Maleylpyruvate ⇌ 3-Fumarylpyruvate  (cytoplasm)
   Genes: WP_003595901.1 or WP_003565921.1

3. prephenate dehydrogenase (PPND), EC 1.3.1.12
   NAD+ + Prephenate → 3-(4-hydroxyphenyl)pyruvate + CO2 + NADH  (cytoplasm)

4. 4-Hydroxyphenylpyruvate:oxygen oxidoreductase (decarboxylating) (34HPPORdc)
   2 3-(4-hydroxyphenyl)pyruvate + O2 → 2 4-hydroxyphenylacetate + 2 CO2  (cytoplasm)
   Genes: WP_003605737.1 or WP_003566048.1 or LCBD_RS11280 or LCBD_RS09725 or WP_003577806.1

5. Tyrosine Transaminase (TYRTA), EC 2.6.1.1, 2.6.1.5, 2.6.1.57, 2.6.1.9
   2-Oxoglutarate + L-tyrosine ⇌ 3-(4-hydroxyphenyl)pyruvate + L-glutamate  (cytoplasm)
   Genes: 998820.3.1613_17_20.peg or 998820.3.1613_17_20.peg or 998820.3.1624_20.peg or 998820.3.1674_21.peg or 998820.3.2306_18.peg or 998820.3.2785_21.peg or 998820.3.293_21.peg or 998820.3.891_18.peg

6. ATP:[protein]-L-tyrosine O-phosphotransferase (receptor-type) (PTPT)
   ATP + H+ + Protein tyrosine ⇌ Protein Tyrosine Phosphate + ADP  (cytoplasm)
   Genes: WP_012492023.1 or LCBD_RS07970

Genes: WP_012492110.1, LCBD_RS04090, WP_012492121.1, LCBD_RS11665, WP_012492231.1, WP_003605737.1, WP_003566048.1, LCBD_RS11280, LCBD_RS09725, WP_003577806.1, WP_003595901.1, WP_003565921.1, WP_012492023.1, LCBD_RS07970, 998820.3.1613_17_20.peg, 998820.3.1624_20.peg, 998820.3.1674_21.peg, 998820.3.2306_18.peg, 998820.3.2785_21.peg, 998820.3.293_21.peg, 998820.3.891_18.peg